One subsystem of Coproplasma_avistercoris_corn_gapFilled_adapted (ParkinsonLab/Chicken_microbiome), a genome-scale metabolic model of an organism or community that the file does not name: 7 reactions and 1 gene.

1. pyruvate:pyruvate acetaldehydetransferase (decarboxylating), EC 2.2.1.6, 4.1.3.18
   2 Pyruvate + H+ → CO2 + ALCTT  (cytosol)
   Genes: k141_619_2797_1247
   KEGG R00006; MetaNetX MNXR106335

2. 2-Acetolactate pyruvate-lyase (carboxylating), EC 2.2.1.6, 4.1.3.18
   ALCTT + TPP ⇌ Pyruvate + 2-Hydroxyethyl-ThPP  (cytosol)
   Genes: k141_619_2797_1247
   KEGG R03050; MetaNetX MNXR107912

3. pyruvate:thiamin diphosphate acetaldehydetransferase (decarboxylating), EC 2.2.1.6, 4.1.3.18
   Pyruvate + H+ + TPP → CO2 + 2-Hydroxyethyl-ThPP  (cytosol)
   Genes: k141_619_2797_1247
   KEGG R00014; MetaNetX MNXR102428

4. (S)-2-Aceto-2-hydroxybutanoate pyruvate-lyase (carboxylating), EC 2.2.1.6, 4.1.3.18
   2-Hydroxyethyl-ThPP + 2-Oxobutyrate ⇌ TPP + 2-Aceto-2-hydroxybutanoate  (cytosol)
   Genes: k141_619_2797_1247

5. (S)-2-Acetolactate pyruvate-lyase (carboxylating), EC 2.2.1.6, 4.1.3.18
   TPP + (2S)-2-hydroxy-2-methyl-3-oxobutanoate ⇌ Pyruvate + 2-Hydroxyethyl-ThPP  (cytosol)
   Genes: k141_619_2797_1247

6. pyruvate:2-oxobutanoate acetaldehydetransferase (decarboxylating), EC 2.2.1.6, 4.1.3.18
   Pyruvate + H+ + 2-Oxobutyrate → CO2 + 2-Aceto-2-hydroxybutanoate  (cytosol)
   Genes: k141_619_2797_1247

7. pyruvate:pyruvate acetaldehydetransferase (decarboxylating), EC 2.2.1.6, 4.1.3.18
   2 Pyruvate + H+ → CO2 + (2S)-2-hydroxy-2-methyl-3-oxobutanoate  (cytosol)
   Genes: k141_619_2797_1247

Subsystem: pyruvate fermentation to (R)-acetoin II